One subsystem of AGORA2 Escherichia coli HM26, a genome-scale metabolic model of Escherichia coli HM26, version 2.01: 19 reactions and 34 genes.

1. 3, 4-Dihydroxyphenylethyleneglycol:NAD+ Oxidoreductase, EC 1.1.1.1
   3,4-Dihydroxymandelaldehyde + H+ + NADH ⇌ 3,4-Dihydroxyphenylethyleneglycol + NAD+  (cytosol)
   Genes: HM26_RS00335 or HM26_RS16050 or HM26_RS25110 or HM26_RS18525 or HM26_RS20585 or WP_001058802.1 or HM26_RS24325 or WP_001314371.1 or WP_000645205.1

2. 3-Hydroxyphenylacetate,NADH:oxygen oxidoreductase (3-hydroxylating), EC 1.14.13.3
   3-Hydroxyphenylacetate + H+ + NADH + O2 → (3,4-dihydroxyphenyl)acetate + H2O + NAD+  (cytosol)
   Genes: HM26_RS00680

3. 3,4-dihydroxyphenylacetate 2,3-dioxygenase, EC 1.13.11.15
   (3,4-dihydroxyphenyl)acetate + O2 → 5-Carboxymethyl-2-hydroxymuconate semialdehyde + H+  (cytosol)
   Genes: (WP_000516990.1 or HM26_RS00710) or (HM26_RS00710 or WP_000516990.1)

4. 4 carboxy 2 hydroxymuconate 6 semialdehyde dehydrogenase, EC 1.1.1.312
   5-Carboxymethyl-2-hydroxymuconate semialdehyde + H2O + NAD+ → 5-Carboxymethyl-2-hydroxymuconate + 2 H+ + NADH  (cytosol)
   Genes: HM26_RS00715 or WP_000723530.1

5. 5 carboxymethyl 2 hydroxymuconate delta isomerase, EC 5.3.3.10
   5-Carboxymethyl-2-hydroxymuconate ⇌ 5-Carboxy-2-oxohept-3-enedioate  (cytosol)
   Genes: HM26_RS00705

6. 5 carboxy 2 oxohept 3 enedioate decarboxylation, EC 4.1.1.68
   5-Carboxy-2-oxohept-3-enedioate + H+ → 2-Hydroxyhepta-2-4-dienedioate + CO2  (cytosol)
   Genes: HM26_RS00720

7. 2-hydroxyhepta-2,4-diene-1,7-dioate isomerase, EC 4.1.1.68
   2-Hydroxyhepta-2-4-dienedioate ⇌ 2-Oxohept-3-ene-1,7-dioate  (cytosol)
   Genes: HM26_RS00720

8. 2-oxo-hept-3-ene-1,7-dioate hydratase, EC 4.2.1.-
   2-Oxohept-3-ene-1,7-dioate + H2O → 2,4-Dihydroxyhept-2-enedioate  (cytosol)
   Genes: HM26_RS00700 or WP_000459750.1

9. 2,4-dihydroxyhept-2-ene-1,7-dioic acid aldolase, EC 4.1.2.52
   2,4-Dihydroxyhept-2-enedioate → Pyruvate + Succinic semialdehyde  (cytosol)
   Genes: HM26_RS00695 or WP_001596489.1

10. Arogenate dehydrogenase (NAD+), EC 1.3.1.43
   L-Arogenate + NAD+ ⇌ CO2 + NADH + L-tyrosine  (cytosol)
   Genes: 1308540.3.3123_10_23.peg

11. 2-iminoacetate synthase
   S-Adenosyl-L-methionine + NADPH + L-tyrosine ⇌ 5-Deoxyadenosine + H+ + Iminoglycine + L-methionine + NADP+ + p-Cresol  (cytosol)
   Genes: 1308540.3.4296.peg

12. Tyrosine Transaminase, EC 2.6.1.1, 2.6.1.5, 2.6.1.57, 2.6.1.9
   2-Oxoglutarate + L-tyrosine ⇌ 3-(4-hydroxyphenyl)pyruvate + L-glutamate  (cytosol)
   Genes: 1308540.3.1186_21.peg or 1308540.3.127_21.peg or 1308540.3.2663_16.peg or 1308540.3.3042_21.peg or 1308540.3.3241_20.peg or 1308540.3.4513_21.peg or 1308540.3.4746_21.peg

13. 4-Hydroxyphenylpyruvate:oxygen oxidoreductase (decarboxylating)
   2 3-(4-hydroxyphenyl)pyruvate + O2 → 2 4-hydroxyphenylacetate + 2 CO2  (cytosol)
   Genes: WP_000815339.1

14. 4-hydroxyphenylacetate,nadh[c]:oxygen oxidoreductase (3-hydroxylating), EC 1.14.13.3
   4-hydroxyphenylacetate + H+ + NADH + O2 → (3,4-dihydroxyphenyl)acetate + H2O + NAD+  (cytosol)
   Genes: HM26_RS00680

15. 3-Maleylpyruvate cis-trans-isomerase
   Maleylpyruvate ⇌ 3-Fumarylpyruvate  (cytosol)
   Genes: WP_000861334.1

16. prephenate dehydrogenase, EC 1.3.1.12
   NAD+ + Prephenate → 3-(4-hydroxyphenyl)pyruvate + CO2 + NADH  (cytosol)
   Genes: 1308540.3.3123_10_23.peg

17. PrephenateNADP+ oxidoreductase(decarboxylating), EC 1.3.1.13
   NADP+ + Prephenate → 3-(4-hydroxyphenyl)pyruvate + CO2 + NADPH  (cytosol)
   Genes: HM26_RS15885

18. ATP:[protein]-L-tyrosine O-phosphotransferase (receptor-type)
   ATP + H+ + Protein tyrosine ⇌ Protein Tyrosine Phosphate + ADP  (cytosol)
   Genes: WP_019842254.1

19. Tyramine:Oxygen Oxidoreductase (Deaminating) (Flavin-Containing) (Cytosol), EC 1.4.3.21, 1.4.3.4, 1.4.9.2, 1.4.99.4
   H2O + O2 + Tyramine → (4-hydroxyphenyl)acetaldehyde + Hydrogen peroxide + Ammonium  (cytosol)
   Genes: HM26_RS22880

Subsystem: Tyrosine metabolism